One subsystem of Ruminococcus_bromii (ChildrenGutMicrobialGEMs), a genome-scale metabolic model of Ruminococcus bromii: 4 reactions.

- ATP + Galactose <-> ADP + D-Galactose 1-phosphate in the cyrosol. ATP:D-galactose 1-phosphotransferase (EC 2.7.1.6), no gene assigned.
- D-Galactose 1-phosphate + UTP <-> PPi + UDP-galactose in the cyrosol. UTP:alpha-D-hexose-1-phosphate uridylyltransferase (EC 2.7.7.10), no gene assigned.
- UDP-glucose <-> UDP-galactose in the cyrosol. UDPglucose 4-epimerase (EC 5.1.3.2), no gene assigned.
- ATP + D-Tagatose 6-phosphate <-> ADP + D-Tagatose 1,6-biphosphate in the cyrosol. ATP:D-tagatose-6-phosphate 1-phosphotransferase (EC 2.7.1.11), no gene assigned.

Subsystem: Galactose metabolism